Valine, Leucine and Isoleucine Biosynthesis in Ralstonia pseudosolanacearum GMI1000
Subsystem of Draft network from reut st, a genome-scale metabolic model of Ralstonia pseudosolanacearum GMI1000. It holds 6 reactions and 5 genes.
The model file names no subsystems; reactions are grouped by the subsystem or pathway that their identifiers have in BiGG, VMH, KEGG or MetaCyc, so a group may be only a fragment of its pathway.

1. 3-isopropylmalate/(R)-2-methylmalate dehydratase, EC 4.2.1.33
   R 2 Methylmalate → 2_Methylmaleate + H2O  (cytosol)
   Genes: (RSc1990 and RSc1989) or (no_ortholog)

2. 3-isopropylmalate/(R)-2-methylmalate dehydratase, EC 4.2.1.33
   2_Methylmaleate + H2O → D erythro 3 Methylmalate  (cytosol)
   Genes: (RSc1990 and RSc1989) or (no_ortholog)

3. 3-isopropylmalate dehydrogenase, EC 1.1.1.85
   NAD+ + D erythro 3 Methylmalate → Nicotinamide adenine dinucleotide reduced + CO2 + 2_Oxobutanoate  (cytosol)
   Genes: (RSc1988) or (RSp0996)

4. leucine dehydrogenase, EC 1.4.1.9
   3R beta Leucine + H2O + NAD+ → H + Ammonium + Nicotinamide adenine dinucleotide reduced + 3_Oxo_4_methylpentanoic acid  (cytosol)
   Genes: no_ortholog

5. leucine dehydrogenase, EC 1.4.1.9
   S 3 Methyl 2 oxopentanoate + H + Nicotinamide adenine dinucleotide reduced + Ammonium → NAD+ + L_Isoleucine + H2O  (cytosol)
   Genes: no_ortholog

6. leucine dehydrogenase, EC 1.4.1.9
   H + Ammonium + 3 Methyl 2 oxobutanoate + Nicotinamide adenine dinucleotide reduced → NAD+ + L_Valine + H2O  (cytosol)
   Genes: no_ortholog

Genes: RSc1990, RSc1989, no_ortholog, RSc1988, RSp0996